Sulfur cycle - Effusibacillus dendaii
KEGG pathway eff01320
Organism: Effusibacillus dendaii (Prokaryotes > Bacteria > Bacilli > Effusibacillus)
The steps and any description are KEGG's general ones. This genome's genes are matched to them by orthology.
Class: Pathway map

Sulfur is one of the six most common chemical elements CHNOPS that constitute living organisms. This map shows a biogeochemical cycle of sulfur compounds and how different microorganisms are responsible for chemical transformations under different environments including atmospheric, hydrospheric and lithospheric environments. Details of chemical reactions and responsible enzymes are shown in map00920 for Sulfur metabolism. Here chemical transformations are represented by KEGG modules, including sulfur reduction from elemental sulfur to hydrogen sulfide by sulfur-reducing bacteria and archaea, sulfide oxidation from hydrogen sulfide to elemental sulfur by sulfur-oxidizing phototrophs, sulfur oxidataion from thiosulfate to sulfate by sulfur-oxidizing chemotrophs, dissimilatory sulfate reduction by sulfate-reducing bacteria and archaea, and assimilatory sulfate reduction by both prokaryotes and eukaryotes excluding animals.

Assimilatory sulfate reduction, sulfate => H2S (module M00176, complete in this genome):
(1) Sulfate => Adenylyl sulfate. ATP + Sulfate <=> Diphosphate + Adenylyl sulfate (R00529, EC 2.7.7.4). Catalysed by sulfate adenylyltransferase: sat_1 (skT53_22750), sat_2 (skT53_34290).
(2) Adenylyl sulfate => 3'-Phosphoadenylyl sulfate. ATP + Adenylyl sulfate <=> ADP + 3'-Phosphoadenylyl sulfate (R00509, EC 2.7.1.25). Catalysed by adenylylsulfate kinase: yisZ (skT53_34300).
(3) 3'-Phosphoadenylyl sulfate => Sulfite. Thioredoxin + 3'-Phosphoadenylyl sulfate <=> Thioredoxin disulfide + Sulfite + Adenosine 3',5'-bisphosphate (R02021, EC 1.8.4.8). Catalysed by phosphoadenosine phosphosulfate reductase: cysH (skT53_22770), yitB (skT53_34280).
(4) Sulfite => Hydrogen sulfide. Hydrogen sulfide + 3 NADP+ + 3 H2O <=> Sulfite + 3 NADPH + 3 H+ (R00858, EC 1.8.1.2). Catalysed by sulfite reductase (NADPH) flavoprotein alpha-component: cysJ (skT53_31450); sulfite reductase (NADPH) hemoprotein beta-component: cysI (skT53_31460).

Further reactions:
- Thiosulfate => Tetrathionate. 2 Thiosulfate + 2 Ferricytochrome c <=> Tetrathionate + 2 Ferrocytochrome c (R00029, EC 1.8.2.2). Catalysed by thiosulfate dehydrogenase: skT53_32540.
- Hydrogen sulfide => L-Cysteine. O-Acetyl-L-serine + Hydrogen sulfide <=> L-Cysteine + Acetate (R00897, EC 2.5.1.47). Catalysed by cysteine synthase: skT53_16390, cysK (skT53_23670).

Other genes on the map:
- skT53_01600: hypothetical protein [K16937; EC 1.8.5.2]

Modules complete in this genome:
- Cysteine biosynthesis, serine => cysteine (M00021)
- Assimilatory sulfate reduction, sulfate => H2S (M00176)
